One subsystem of AGORA2 Helicobacter pylori Hp P 2, a genome-scale metabolic model of Helicobacter pylori Hp P 2, version 2.01: 3 reactions and 4 genes.
Reactions are grouped by the subsystem they have in other AGORA2 strains.

1. Aminobutyraldehyde Dehydrogenase, EC 1.2.1.-, 1.2.1.19, 1.2.1.3
   4-Aminobutanal + H2O + NAD+ => 4-Aminobutanoate + 2 H+ + NADH  (cytoplasm)
   Genes: AYS64_RS06270 or WP_000860934.1

2. Aspartate 1-Decarboxylase, EC 4.1.1.11, 4.1.1.15
   L-aspartate + H+ => beta-alanine + CO2  (cytoplasm)
   Genes: 992073.3.113.peg

3. beta-Alanyl-N(pai)-methyl-L-histidine hydrolase
   Anserine + H2O <=> 3-Methylhistidine + beta-alanine  (cytoplasm)
   Genes: AYS64_RS02415

Subsystem: Beta-alanine metabolism